One subsystem of KBase model GCF_000055945.1, a genome-scale metabolic model of Lawsonia intracellularis PHE/MN1-00: 19 reactions and 7 genes.
The model file names no subsystems; reactions are grouped by the subsystem or pathway that their identifiers have in BiGG, VMH, KEGG or MetaCyc, so a group may be only a fragment of its pathway.

1. 5-aminolevulinate hydro-lyase (adding 5-aminolevulinate and cyclizing; porphobilinogen-forming), EC 4.2.1.24
   2 5-Aminolevulinate → 2 H2O + H+ + Porphobilinogen  (cytosol)
   Genes: LI_RS01135
   KEGG R00036

2. porphobilinogen:(4-[2-carboxyethyl]-3-[carboxymethyl]pyrrol-2-yl)methyltransferase (hydrolysing), EC 2.5.1.61, 4.3.1.8
   H2O + 4 Porphobilinogen → 4 NH3 + Hydroxymethylbilane  (cytosol)
   Genes: LI_RS05525
   KEGG R00084

3. Hydroxymethylbilane hydro-lyase(cyclizing), EC 4.2.1.75
   Hydroxymethylbilane ⇌ H2O + UroporphyrinogenIII  (cytosol)
   Genes: LI_RS00640
   KEGG R03165

4. Uroporphyrinogen-III carboxy-lyase, EC 4.1.1.37
   4 H+ + UroporphyrinogenIII → 4 CO2 + CoproporphyrinogenIII  (cytosol)
   KEGG R03197

5. Coproporphyrinogen:oxygen oxidoreductase(decarboxylating), EC 1.3.3.3
   O2 + 2 H+ + CoproporphyrinogenIII → 2 H2O + 2 CO2 + ProtoporphyrinogenIX  (cytosol)
   KEGG R03220

6. (S)-4-Amino-5-oxopentanoate 4,5-aminomutase, EC 5.4.3.8
   5-Aminolevulinate ⇌ L-Glutamate1-semialdehyde  (cytosol)
   Genes: LI_RS04935
   KEGG R02272

7. L-glutamate-semialdehyde: NADP+ oxidoreductase(L-glutamyl-tRNA(Glu)-forming), EC 1.2.1.70
   NADPH + H+ + L-Glutamyl-tRNA-Glu ⇌ NADP + L-Glutamate1-semialdehyde + tRNA-Glu  (cytosol)
   Genes: LI_RS01780
   KEGG R04109

8. L-Glutamate:tRNA(Glu) ligase (AMP-forming), EC 6.1.1.17, 6.1.1.24
   ATP + L-Glutamate + tRNA-Glu → PPi + AMP + H+ + L-Glutamyl-tRNA-Glu  (cytosol)
   Genes: LI_RS02530
   KEGG R05578

9. S-Adenosyl-L-methionine:uroporphyrin-III C-methyltransferase, EC 4.99.1.4
   2 H+ + Siroheme ⇌ Sirohydrochlorin + Fe2+  (cytosol)
   Genes: LI_RS05840
   KEGG R02864

10. sirohydrochlorin cobalt-lyase, EC 4.99.1.3
   Co2+ + Sirohydrochlorin ⇌ 2 H+ + Cobalt-precorrin 2  (cytosol)
   Genes: LI_RS05840
   KEGG R05807

11. protoheme ferro-lyase (protoporphyrin-forming), EC 4.99.1.1
   Protoporphyrin + Fe2+ → Heme + 2 H+  (cytosol)
   KEGG R00310

12. Protoporphyrinogen-IX:oxygen oxidoreductase, EC 1.3.3.4
   6 H2O + 2 Protoporphyrin → 3 O2 + 2 ProtoporphyrinogenIX  (cytosol)
   KEGG R03222

13. Nicotinate-nucleotide:dimethylbenzimidazole phospho-D-ribosyltransferase, EC 2.4.2.21
   Nicotinate ribonucleotide + Dimethylbenzimidazole → H+ + Niacin + alpha-Ribazole 5'-phosphate  (cytosol)
   KEGG R04148

14. alpha-ribazole 5-phosphate phosphatase, EC 3.1.3.73
   H2O + alpha-Ribazole 5'-phosphate → Phosphate + alpha-Ribazole  (cytosol)
   KEGG R04594

15. Adenosylcobalamin 5'-phosphate synthase, EC 2.7.8.26
   alpha-Ribazole + Adenosylcobinamide-GDP → H+ + GMP + Calomide  (cytosol)
   KEGG R05223

16. ATP:cobinamide Cobeta-adenosyltransferase, EC 2.5.1.17
   ATP + H+ + Cobinamide → Triphosphate + Adenosyl cobinamide  (cytosol)
   KEGG R07268

17. Adenosyl cobinamide kinase, EC 2.7.1.156
   ATP + Adenosyl cobinamide → ADP + H+ + Adenosyl cobinamide phosphate  (cytosol)
   KEGG R05221

18. Adenosyl cobinamide phosphate guanyltransferase, EC 2.7.7.62
   GTP + Adenosyl cobinamide phosphate → PPi + H+ + Adenosylcobinamide-GDP  (cytosol)
   KEGG R05222

19. S-Adenosyl-L-methionine:uroporphyrin-III C-methyltransferase, EC 1.3.1.76
   NAD + Precorrin 2 → NADH + 2 H+ + Sirohydrochlorin  (cytosol)
   KEGG R03947

Subsystem: Porphyrin and chlorophyll metabolism